Microbial metabolism in diverse environments - Xylella fastidiosa Temecula1
KEGG pathway xft01120
Organism: Xylella fastidiosa Temecula1 (Prokaryotes > Bacteria > other Gammaproteobacteria > Xylella)
The steps and any description are KEGG's general ones. This genome's genes are matched to them by orthology.
Class: Pathway map

Entner-Doudoroff pathway, glucose-6P => glyceraldehyde-3P + pyruvate (module M00008, complete in this genome):
1. beta-D-Glucose 6-phosphate <=> D-Glucono-1,5-lactone 6-phosphate. beta-D-Glucose 6-phosphate + NADP+ <=> D-Glucono-1,5-lactone 6-phosphate + NADPH + H+ (R02736, EC 1.1.1.363, 1.1.1.49). Catalysed by glucose-6-phosphate 1-dehydrogenase: zwf (PD_0346).
2. D-Glucono-1,5-lactone 6-phosphate <=> 6-Phospho-D-gluconate. D-Glucono-1,5-lactone 6-phosphate + H2O <=> 6-Phospho-D-gluconate (R02035, EC 3.1.1.31). Catalysed by 6-phosphogluconolactonase: pgl (PD_0344).
3. 6-Phospho-D-gluconate <=> 2-Dehydro-3-deoxy-6-phospho-D-gluconate. 6-Phospho-D-gluconate <=> 2-Dehydro-3-deoxy-6-phospho-D-gluconate + H2O (R02036, EC 4.2.1.12). Catalysed by phosphogluconate dehydratase: edd (PD_0343).
4. 2-Dehydro-3-deoxy-6-phospho-D-gluconate <=> D-Glyceraldehyde 3-phosphate + Pyruvate (R05605, EC 4.1.2.14). Catalysed by 2-dehydro-3-deoxyphosphogluconate aldolase / (4S)-4-hydroxy-2-oxoglutarate aldolase: eda (PD_0342).

Assimilatory sulfate reduction, sulfate => H2S (module M00176, complete in this genome):
1. Sulfate <=> Adenylyl sulfate. ATP + Sulfate <=> Diphosphate + Adenylyl sulfate (R00529, EC 2.7.7.4). Catalysed by bifunctional enzyme CysN/CysC: nodQ (PD_0718); sulfate adenylyltransferase subunit 2: cysD (PD_0717).
2. Adenylyl sulfate <=> 3'-Phosphoadenylyl sulfate. ATP + Adenylyl sulfate <=> ADP + 3'-Phosphoadenylyl sulfate (R00509, EC 2.7.1.25). Catalysed by bifunctional enzyme CysN/CysC: nodQ.
3. 3'-Phosphoadenylyl sulfate <=> Sulfite. Thioredoxin + 3'-Phosphoadenylyl sulfate <=> Thioredoxin disulfide + Sulfite + Adenosine 3',5'-bisphosphate (R02021, EC 1.8.4.8). Catalysed by phosphoadenosine phosphosulfate reductase: cysH (PD_0714).
4. Sulfite <=> Hydrogen sulfide. Hydrogen sulfide + 3 NADP+ + 3 H2O <=> Sulfite + 3 NADPH + 3 H+ (R00858, EC 1.8.1.2). Catalysed by sulfite reductase (NADPH) flavoprotein alpha-component: cysJ (PD_0716); sulfite reductase (NADPH) hemoprotein beta-component: cysI (PD_0715).

Pentose phosphate pathway (Pentose phosphate cycle) (module M00004, partly present):
1. beta-D-Glucose 6-phosphate <=> D-Glucono-1,5-lactone 6-phosphate. Reaction R02736 (zwf), as in step 1 of module M00008. Alternatively: beta-D-Glucose 6-phosphate + NAD+ <=> D-Glucono-1,5-lactone 6-phosphate + NADH + H+ (R10907, EC 1.1.1.363). Catalysed by glucose-6-phosphate 1-dehydrogenase: zwf.
2. D-Glucono-1,5-lactone 6-phosphate <=> 6-Phospho-D-gluconate. Reaction R02035 (pgl), as in step 2 of module M00008.
3. 6-Phospho-D-gluconate <=> D-Ribulose 5-phosphate. Reaction R01528 or R10221. No gene is listed for this step.
4. D-Ribulose 5-phosphate <=> D-Xylulose 5-phosphate (R01529, EC 5.1.3.1). Catalysed by ribulose-phosphate 3-epimerase: rpe (PD_0168).
5. From the product of step 3: D-Ribulose 5-phosphate <=> D-Ribose 5-phosphate. D-Ribose 5-phosphate <=> D-Ribulose 5-phosphate (R01056, EC 5.3.1.6). Catalysed by ribose 5-phosphate isomerase A: rpiA (PD_0797).
6. D-Ribose 5-phosphate + D-Xylulose 5-phosphate <=> Sedoheptulose 7-phosphate + D-Glyceraldehyde 3-phosphate. Sedoheptulose 7-phosphate + D-Glyceraldehyde 3-phosphate <=> D-Ribose 5-phosphate + D-Xylulose 5-phosphate (R01641, EC 2.2.1.1). Catalysed by transketolase: tktA (PD_0861).
7. Sedoheptulose 7-phosphate + D-Glyceraldehyde 3-phosphate <=> D-Erythrose 4-phosphate + D-Fructose 6-phosphate. Reaction R08575. No gene is listed for this step.
8. D-Erythrose 4-phosphate + D-Xylulose 5-phosphate <=> D-Fructose 6-phosphate + D-Glyceraldehyde 3-phosphate. D-Fructose 6-phosphate + D-Glyceraldehyde 3-phosphate <=> D-Erythrose 4-phosphate + D-Xylulose 5-phosphate (R01067, EC 2.2.1.1). Catalysed by transketolase: tktA.
9. D-Fructose 6-phosphate <=> alpha-D-Glucose 6-phosphate. alpha-D-Glucose 6-phosphate <=> D-Fructose 6-phosphate (R13199, EC 5.3.1.9). Catalysed by glucose-6-phosphate isomerase: pgi (PD_0190).
10. alpha-D-Glucose 6-phosphate <=> beta-D-Glucose 6-phosphate (R02739, EC 5.1.3.15, 5.3.1.9). Catalysed by glucose-6-phosphate 1-epimerase: PD_1306; glucose-6-phosphate isomerase: pgi.

Reductive pentose phosphate cycle (Calvin cycle) (module M00165, partly present):
1. CO2 + D-Ribulose 1,5-bisphosphate <=> 3-Phospho-D-glycerate. Reaction R00024. No gene is listed for this step.
2. 3-Phospho-D-glycerate <=> 3-Phospho-D-glyceroyl phosphate. ATP + 3-Phospho-D-glycerate <=> ADP + 3-Phospho-D-glyceroyl phosphate (R01512, EC 2.7.2.3). Catalysed by phosphoglycerate kinase: pgk (PD_1847).
3. 3-Phospho-D-glyceroyl phosphate <=> D-Glyceraldehyde 3-phosphate. D-Glyceraldehyde 3-phosphate + Orthophosphate + NAD+ <=> 3-Phospho-D-glyceroyl phosphate + NADH + H+ (R01061, EC 1.2.1.12). Catalysed by glyceraldehyde 3-phosphate dehydrogenase (phosphorylating): gapA (PD_1626).
4. D-Glyceraldehyde 3-phosphate <=> Glycerone phosphate (R01015, EC 5.3.1.1). Catalysed by triosephosphate isomerase (TIM): tpiA (PD_0245).
5. D-Glyceraldehyde 3-phosphate + Glycerone phosphate <=> D-Fructose 1,6-bisphosphate. D-Fructose 1,6-bisphosphate <=> Glycerone phosphate + D-Glyceraldehyde 3-phosphate (R01068, EC 4.1.2.13). Catalysed by fructose-bisphosphate aldolase, class I: fbaB (PD_1845).
6. D-Fructose 1,6-bisphosphate <=> D-Fructose 6-phosphate. Reaction R00762. No gene is listed for this step.
7. D-Fructose 6-phosphate + D-Glyceraldehyde 3-phosphate <=> D-Erythrose 4-phosphate + D-Xylulose 5-phosphate. Reaction R01067 (tktA), as in step 8 of module M00004.
8. D-Erythrose 4-phosphate + Glycerone phosphate <=> Sedoheptulose 1,7-bisphosphate. Sedoheptulose 1,7-bisphosphate <=> Glycerone phosphate + D-Erythrose 4-phosphate (R01829, EC 4.1.2.13). Catalysed by fructose-bisphosphate aldolase, class I: fbaB.
9. From the product of step 7: D-Erythrose 4-phosphate + D-Fructose 6-phosphate <=> Sedoheptulose 7-phosphate + D-Glyceraldehyde 3-phosphate. Reaction R08575. No gene is listed for this step.
10. From the product of step 8: Sedoheptulose 1,7-bisphosphate <=> Sedoheptulose 7-phosphate. Reaction R01845. No gene is listed for this step.
11. Sedoheptulose 7-phosphate + D-Glyceraldehyde 3-phosphate <=> D-Ribose 5-phosphate + D-Xylulose 5-phosphate. Reaction R01641 (tktA), as in step 6 of module M00004.
12. D-Ribose 5-phosphate <=> D-Ribulose 5-phosphate. Reaction R01056 (rpiA), as in step 5 of module M00004.
13. From the product of step 11: D-Xylulose 5-phosphate <=> D-Ribulose 5-phosphate. Reaction R01529 (rpe), as in step 4 of module M00004.
14. D-Ribulose 5-phosphate <=> D-Ribulose 1,5-bisphosphate. Reaction R01523. No gene is listed for this step.

Reductive citrate cycle (Arnon-Buchanan cycle) (module M00173, partly present):
1. Acetyl-CoA <=> Pyruvate. Reaction R01196 or R10866. No gene is listed for this step.
2. Pyruvate <=> Phosphoenolpyruvate. ATP + Pyruvate + H2O <=> AMP + Phosphoenolpyruvate + Orthophosphate (R00199, EC 2.7.9.2). Catalysed by pyruvate, water dikinase: ppsA (PD_0524).
3. Phosphoenolpyruvate <=> Oxaloacetate. Reaction R00345. No gene is listed for this step.
4. Oxaloacetate <=> (S)-Malate. (S)-Malate + NAD+ <=> Oxaloacetate + NADH + H+ (R00342, EC 1.1.1.37). Catalysed by malate dehydrogenase: mdh (PD_0492).
5. (S)-Malate <=> Fumarate. (S)-Malate <=> Fumarate + H2O (R01082, EC 4.2.1.2). Catalysed by fumarate hydratase, class I: fumB (PD_0947); fumarate hydratase, class II: fumC (PD_0763).
6. Fumarate <=> Succinate. Quinone + Succinate <=> Hydroquinone + Fumarate (R02164, EC 1.3.5.1). Catalysed by succinate dehydrogenase flavoprotein subunit: sdhA (PD_0352); succinate dehydrogenase iron-sulfur subunit: sdhB (PD_0353); succinate dehydrogenase cytochrome b subunit: PD_0350; succinate dehydrogenase membrane anchor subunit: sdhD (PD_0351).
7. Succinate <=> Succinyl-CoA. ATP + Succinate + CoA <=> ADP + Orthophosphate + Succinyl-CoA (R00405, EC 6.2.1.5). Catalysed by succinyl-CoA synthetase alpha subunit: sucD (PD_1931); succinyl-CoA synthetase beta subunit: sucC (PD_1930).
8. Succinyl-CoA <=> 2-Oxoglutarate. Reaction R01197. No gene is listed for this step.
9. 2-Oxoglutarate <=> Isocitrate. Isocitrate + NADP+ <=> 2-Oxoglutarate + CO2 + NADPH + H+ (R00267, EC 1.1.1.42). Catalysed by isocitrate dehydrogenase: icd (PD_2056).
10. Isocitrate <=> cis-Aconitate. Isocitrate <=> cis-Aconitate + H2O (R01900, EC 4.2.1.3). Catalysed by aconitate hydratase: rpfA (PD_0234); aconitate hydratase 2 / 2-methylisocitrate dehydratase: acnB (PD_0236).
11. cis-Aconitate <=> Citrate. Citrate <=> cis-Aconitate + H2O (R01325, EC 4.2.1.3). Catalysed by aconitate hydratase: rpfA; aconitate hydratase 2 / 2-methylisocitrate dehydratase: acnB.
12. Citrate <=> (3S)-Citryl-CoA. Reaction R01322. No gene is listed for this step.
13. (3S)-Citryl-CoA <=> Oxaloacetate + Acetyl-CoA. Reaction R00354. No gene is listed for this step.

Methylcitrate cycle (module M00982, partly present):
1. Oxaloacetate + Propanoyl-CoA <=> 2-Methylcitrate. Reaction R00931. No gene is listed for this step.
2. 2-Methylcitrate <=> 2-Methyl-trans-aconitate. Reaction R11263. No gene is listed for this step.
3. 2-Methyl-trans-aconitate <=> (Z)-But-2-ene-1,2,3-tricarboxylate (R11264, EC 5.3.3.-). Catalysed by 2-methylaconitate isomerase: PD_0514.
4. (Z)-But-2-ene-1,2,3-tricarboxylate <=> (2S,3R)-3-Hydroxybutane-1,2,3-tricarboxylate. (2S,3R)-3-Hydroxybutane-1,2,3-tricarboxylate <=> (Z)-But-2-ene-1,2,3-tricarboxylate + H2O (R04425, EC 4.2.1.99). Catalysed by aconitate hydratase 2 / 2-methylisocitrate dehydratase: acnB; aconitate hydratase A / 2-methylisocitrate dehydratase: rpfA.
5. (2S,3R)-3-Hydroxybutane-1,2,3-tricarboxylate <=> Succinate. (2S,3R)-3-Hydroxybutane-1,2,3-tricarboxylate <=> Pyruvate + Succinate (R00409, EC 4.1.3.30). Catalysed by methylisocitrate lyase: prpB (PD_0509).
6. Succinate <=> Fumarate. Reaction R02164 (sdhA, sdhB, PD_0350, sdhD), as in step 6 of module M00173.
7. Fumarate <=> (S)-Malate. Reaction R01082 (fumB, fumC), as in step 5 of module M00173.
8. (S)-Malate <=> Oxaloacetate. Reaction R00342 (mdh), as in step 4 of module M00173. Alternatively: (S)-Malate + Quinone <=> Oxaloacetate + Hydroquinone (R00361, EC 1.1.5.4). Catalysed by malate dehydrogenase (quinone): yojH (PD_1752).

Further reactions:
  Acetyl-CoA <=> Malonyl-CoA. ATP + Acetyl-CoA + HCO3- <=> ADP + Orthophosphate + Malonyl-CoA (R00742, EC 6.4.1.2). Catalysed by acetyl-CoA carboxylase, biotin carboxylase subunit: accC (PD_0036); acetyl-CoA carboxylase carboxyl transferase subunit alpha: accA (PD_0164); acetyl-CoA carboxylase carboxyl transferase subunit beta: accD (PD_0685); acetyl-CoA carboxylase biotin carboxyl carrier protein: accB (PD_0035).
  Propenoyl-CoA <=> Propanoyl-CoA. Propanoyl-CoA + NADP+ <=> Propenoyl-CoA + NADPH + H+ (R00919, EC 1.3.1.-). Catalysed by acrylyl-CoA reductase (NADPH): PD_1631.
  Acetoacetyl-CoA <=> (R)-3-Hydroxybutanoyl-CoA. (R)-3-Hydroxybutanoyl-CoA + NADP+ <=> Acetoacetyl-CoA + NADPH + H+ (R01977, EC 1.1.1.36). Catalysed by acetoacetyl-CoA reductase: fabG (PD_0262).
  Oxaloacetate + Acetyl-CoA <=> Citrate. Citrate + CoA <=> Acetyl-CoA + H2O + Oxaloacetate (R00351, EC 2.3.3.1). Catalysed by citrate synthase: gltA (PD_0750).
  Isocitrate <=> Oxalosuccinate. Isocitrate + NADP+ <=> Oxalosuccinate + NADPH + H+ (R01899, EC 1.1.1.42). Catalysed by isocitrate dehydrogenase: icd.
  Oxalosuccinate <=> 2-Oxoglutarate. Oxalosuccinate <=> 2-Oxoglutarate + CO2 (R00268, EC 1.1.1.42). Catalysed by isocitrate dehydrogenase: icd.
  2-Oxoglutarate <=> L-Glutamate. L-Glutamate + NADP+ + H2O <=> 2-Oxoglutarate + Ammonia + NADPH + H+ (R00248, EC 1.4.1.13). Catalysed by glutamate synthase (NADPH) large chain: gltB (PD_2063); glutamate synthase (NADPH) small chain: gltD (PD_2062).
  Glycine <=> L-Serine. 5,10-Methylenetetrahydrofolate + Glycine + H2O <=> Tetrahydrofolate + L-Serine (R00945, EC 2.1.2.1). Catalysed by glycine hydroxymethyltransferase: glyA (PD_1750).
  2-Phospho-D-glycerate <=> Phosphoenolpyruvate. 2-Phospho-D-glycerate <=> Phosphoenolpyruvate + H2O (R00658, EC 4.2.1.11). Catalysed by enolase 1/2/3: eno (PD_0543).
  trans-Cinnamate <=> cis-3-(3-Carboxyethenyl)-3,5-cyclohexadiene-1,2-diol. trans-Cinnamate + Oxygen + NADH + H+ <=> cis-3-(3-Carboxyethenyl)-3,5-cyclohexadiene-1,2-diol + NAD+ (R06783, EC 1.14.12.19). Catalysed by 3-phenylpropionate/trans-cinnamate dioxygenase ferredoxin component: bedB (PD_0689).
  Acetate <=> Acetyl-CoA. ATP + Acetate + CoA <=> AMP + Diphosphate + Acetyl-CoA (R00235, EC 6.2.1.1). Catalysed by acetyl-CoA synthetase: acs (PD_1296).
  10-Formyltetrahydrofolate <=> 5,10-Methenyltetrahydrofolate. 5,10-Methenyltetrahydrofolate + H2O <=> 10-Formyltetrahydrofolate + H+ (R01655, EC 3.5.4.9). Catalysed by methylenetetrahydrofolate dehydrogenase (NADP+) / methenyltetrahydrofolate cyclohydrolase: folD (PD_1449).
  5,10-Methenyltetrahydrofolate <=> 5,10-Methylenetetrahydrofolate. 5,10-Methylenetetrahydrofolate + NADP+ <=> 5,10-Methenyltetrahydrofolate + NADPH (R01220, EC 1.5.1.5). Catalysed by methylenetetrahydrofolate dehydrogenase (NADP+) / methenyltetrahydrofolate cyclohydrolase: folD.
  5,10-Methylenetetrahydrofolate <=> 5-Methyltetrahydrofolate. 5-Methyltetrahydrofolate + NAD+ <=> 5,10-Methylenetetrahydrofolate + NADH + H+ (R07168, EC 1.5.1.54). Catalysed by methylenetetrahydrofolate reductase (NADH): metF (PD_0413).
  (2R)-3-Sulfolactate <=> 3-Sulfopyruvate. (2R)-3-Sulfolactate + NAD+ <=> 3-Sulfopyruvate + NADH + H+ (R07136, EC 1.1.1.37). Catalysed by malate dehydrogenase: mdh.
  L-Aspartate <=> 4-Phospho-L-aspartate. ATP + L-Aspartate <=> ADP + 4-Phospho-L-aspartate (R00480, EC 2.7.2.4). Catalysed by bifunctional aspartokinase / homoserine dehydrogenase 1: lysC (PD_1273); bifunctional diaminopimelate decarboxylase / aspartate kinase: lysC (PD_0408).
  4-Phospho-L-aspartate <=> L-Aspartate 4-semialdehyde. L-Aspartate 4-semialdehyde + Orthophosphate + NADP+ <=> 4-Phospho-L-aspartate + NADPH + H+ (R02291, EC 1.2.1.11). Catalysed by aspartate-semialdehyde dehydrogenase: asd (PD_0608).
  D-Fructose 6-phosphate <=> D-Fructose 1,6-bisphosphate. ATP + D-Fructose 6-phosphate <=> ADP + D-Fructose 1,6-bisphosphate (R00756, EC 2.7.1.11). Catalysed by ATP-dependent phosphofructokinase / diphosphate-dependent phosphofructokinase: pfkA (PD_0221).
  (S)-Malate <=> Pyruvate + CO2. (S)-Malate + NADP+ <=> Pyruvate + CO2 + NADPH + H+ (R00216, EC 1.1.1.40). Catalysed by malate dehydrogenase (oxaloacetate-decarboxylating)(NADP+): maeB (PD_0272).
  Pyruvate <=> Phosphoenolpyruvate. ATP + Pyruvate <=> ADP + Phosphoenolpyruvate (R00200, EC 2.7.1.40). Catalysed by pyruvate kinase: pykA (PD_1846).
  Pyruvate <=> Acetyl-CoA. Pyruvate + CoA + NAD+ <=> Acetyl-CoA + CO2 + NADH + H+ (R00209, EC 1.2.1.104). Catalysed by pyruvate dehydrogenase E1 component: aceE (PD_1505); dihydrolipoyl dehydrogenase: lpd (PD_0758), lpdA (PD_1810); pyruvate dehydrogenase E2 component (dihydrolipoyllysine-residue acetyltransferase): pdhB (PD_1809).
  L-Glutamate <=> L-Glutamine. 2 L-Glutamate + NADP+ <=> L-Glutamine + 2-Oxoglutarate + NADPH + H+ (R00114, EC 1.4.1.13). Catalysed by glutamate synthase (NADPH) large chain: gltB; glutamate synthase (NADPH) small chain: gltD.
  L-Glutamate <=> 2-Oxoglutarate. L-Glutamate + NAD+ + H2O <=> 2-Oxoglutarate + Ammonia + NADH + H+ (R00243, EC 1.4.1.2). Catalysed by glutamate dehydrogenase: gdhA (PD_0785).
  2-Oxoglutarate <=> Succinyl-CoA. 2-Oxoglutarate + CoA + NAD+ <=> Succinyl-CoA + CO2 + NADH + H+ (R08549, EC 1.2.1.105). Catalysed by 2-oxoglutarate dehydrogenase E1 component: odhA (PD_0760); dihydrolipoyl dehydrogenase: lpd, lpdA; 2-oxoglutarate dehydrogenase E2 component (dihydrolipoamide succinyltransferase): sucB (PD_0759).
  L-Glutamate <=> L-Glutamyl-tRNA(Glu). tRNA(Glu) + L-Glutamate + ATP <=> L-Glutamyl-tRNA(Glu) + Diphosphate + AMP (R05578, EC 6.1.1.17). Catalysed by glutamyl-tRNA synthetase: gltX (PD_1848).
  L-Glutamyl-tRNA(Glu) <=> (S)-4-Amino-5-oxopentanoate. L-Glutamyl-tRNA(Glu) + NADPH + H+ <=> (S)-4-Amino-5-oxopentanoate + tRNA(Glu) + NADP+ (R04109, EC 1.2.1.70). Catalysed by glutamyl-tRNA reductase: hemA (PD_2021).
  (S)-4-Amino-5-oxopentanoate <=> 5-Aminolevulinate. 5-Aminolevulinate <=> (S)-4-Amino-5-oxopentanoate (R02272, EC 5.4.3.8). Catalysed by glutamate-1-semialdehyde 2,1-aminomutase: hemL (PD_1335).
  5-Aminolevulinate <=> Porphobilinogen. 2 5-Aminolevulinate <=> Porphobilinogen + 2 H2O (R00036, EC 4.2.1.24). Catalysed by porphobilinogen synthase: hemB (PD_1331).
  Porphobilinogen <=> Hydroxymethylbilane. 4 Porphobilinogen + H2O <=> Hydroxymethylbilane + 4 Ammonia (R00084, EC 2.5.1.61). Catalysed by hydroxymethylbilane synthase: hemC (PD_1152).
  Hydroxymethylbilane <=> Uroporphyrinogen III. Hydroxymethylbilane <=> Uroporphyrinogen III + H2O (R03165, EC 4.2.1.75). Catalysed by uroporphyrinogen-III synthase: hemD (PD_1068).
  Uroporphyrinogen III <=> Precorrin 2. 2 S-Adenosyl-L-methionine + Uroporphyrinogen III <=> 2 S-Adenosyl-L-homocysteine + Precorrin 2 (R03194, EC 2.1.1.107). Catalysed by uroporphyrin-III C-methyltransferase / precorrin-2 dehydrogenase / sirohydrochlorin ferrochelatase: cysG (PD_1840); uroporphyrin-III C-methyltransferase: PD_1069.
  Precorrin 2 <=> Sirohydrochlorin. Precorrin 2 + NAD+ <=> Sirohydrochlorin + NADH + H+ (R03947, EC 1.3.1.76). Catalysed by uroporphyrin-III C-methyltransferase / precorrin-2 dehydrogenase / sirohydrochlorin ferrochelatase: cysG.
  Isocitrate <=> 2-Oxoglutarate. Isocitrate + NAD+ <=> 2-Oxoglutarate + CO2 + NADH + H+ (R00709, EC 1.1.1.41). Catalysed by isocitrate dehydrogenase (NAD+): icdA (PD_1973).
  3-Phospho-D-glycerate <=> 3-Phosphonooxypyruvate. 3-Phospho-D-glycerate + NAD+ <=> 3-Phosphonooxypyruvate + NADH + H+ (R01513, EC 1.1.1.95). Catalysed by D-3-phosphoglycerate dehydrogenase / 2-oxoglutarate reductase: serA (PD_1255).
  D-Fructose 6-phosphate <=> D-Fructose 1,6-bisphosphate. Diphosphate + D-Fructose 6-phosphate <=> Orthophosphate + D-Fructose 1,6-bisphosphate (R00764, EC 2.7.1.90). Catalysed by ATP-dependent phosphofructokinase / diphosphate-dependent phosphofructokinase: pfkA.
  D-Ribose 5-phosphate <=> 5-Phospho-alpha-D-ribose 1-diphosphate. ATP + D-Ribose 5-phosphate <=> AMP + 5-Phospho-alpha-D-ribose 1-diphosphate (R01049, EC 2.7.6.1). Catalysed by ribose-phosphate pyrophosphokinase: prsA (PD_2016).
  Hydrogen sulfide + O-Acetyl-L-serine <=> Acetate + L-Cysteine. O-Acetyl-L-serine + Hydrogen sulfide <=> L-Cysteine + Acetate (R00897, EC 2.5.1.47). Catalysed by cysteine synthase: cysK (PD_0098), cysK (PD_1841).
  L-Serine <=> 5,10-Methylenetetrahydromethanopterin. L-Serine + 5,6,7,8-Tetrahydromethanopterin <=> 5,10-Methylenetetrahydromethanopterin + Glycine + H2O (R09099, EC 2.1.2.1). Catalysed by glycine hydroxymethyltransferase: glyA.
  2-Phospho-D-glycerate <=> 3-Phospho-D-glycerate (R01518, EC 5.4.2.11). Catalysed by 2,3-bisphosphoglycerate-dependent phosphoglycerate mutase: gpmA (PD_0898).
  alpha-D-Glucose 6-phosphate <=> beta-D-Fructose 6-phosphate (R02740, EC 5.3.1.9). Catalysed by glucose-6-phosphate isomerase: pgi.
  L-Aspartate 4-semialdehyde <=> (2S,4S)-4-Hydroxy-2,3,4,5-tetrahydrodipicolinate. L-Aspartate 4-semialdehyde + Pyruvate <=> (2S,4S)-4-Hydroxy-2,3,4,5-tetrahydrodipicolinate + H2O (R10147, EC 4.3.3.7). Catalysed by 4-hydroxy-tetrahydrodipicolinate synthase: dapA (PD_1737).
  Ammonia <=> L-Glutamine. ATP + L-Glutamate + Ammonia <=> ADP + Orthophosphate + L-Glutamine (R00253, EC 6.3.1.2). Catalysed by glutamine synthetase: glnA (PD_1026).
  3'-Phosphoadenylyl sulfate <=> Adenylyl sulfate. 3'-Phosphoadenylyl sulfate + H2O <=> Adenylyl sulfate + Orthophosphate (R00508, EC 3.1.3.7). Catalysed by 3'(2'), 5'-bisphosphate nucleotidase: cysQ (PD_0153).
  O-Succinyl-L-homoserine + Hydrogen sulfide <=> L-Homocysteine + Succinate (R01288, EC 2.5.1.48). Catalysed by cystathionine gamma-synthase: metB (PD_1812).
  D-Glucose 1-phosphate <=> UDP-glucose. UTP + D-Glucose 1-phosphate <=> Diphosphate + UDP-glucose (R00289, EC 2.7.7.9). Catalysed by UTP--glucose-1-phosphate uridylyltransferase: gtaB (PD_1450).
  UDP-glucose <=> UDP-glucuronate. UDP-glucose + H2O + 2 NAD+ <=> UDP-glucuronate + 2 NADH + 2 H+ (R00286, EC 1.1.1.22). Catalysed by UDPglucose 6-dehydrogenase: ugd (PD_1167).
  Ethanol <=> Acetaldehyde. Ethanol + NADP+ <=> Acetaldehyde + NADPH + H+ (R00746, EC 1.1.1.2). Catalysed by alcohol dehydrogenase (NADP+): adhP (PD_0423), yahK (PD_1406).
  D-Fructose 1-phosphate <=> Glycerone phosphate. D-Fructose 1-phosphate <=> Glycerone phosphate + D-Glyceraldehyde (R02568, EC 4.1.2.13). Catalysed by fructose-bisphosphate aldolase, class I: fbaB.
  D-Glucono-1,5-lactone <=> D-Gluconic acid. D-Glucono-1,5-lactone + H2O <=> D-Gluconic acid (R01519, EC 3.1.1.17). Catalysed by gluconolactonase: PD_0548.
  beta-D-Glucose <=> beta-D-Glucose 6-phosphate. ATP + beta-D-Glucose <=> ADP + beta-D-Glucose 6-phosphate (R01600, EC 2.7.1.2). Catalysed by glucokinase: glk (PD_0345), glk (PD_0680).
  alpha-D-Glucose <=> alpha-D-Glucose 6-phosphate. ATP + alpha-D-Glucose <=> ADP + alpha-D-Glucose 6-phosphate (R01786, EC 2.7.1.2). Catalysed by glucokinase: glk.
  D-Glucose 1-phosphate <=> alpha-D-Glucose 6-phosphate (R00959, EC 5.4.2.2). Catalysed by phosphomannomutase / phosphoglucomutase: algC (PD_0120), xanA (PD_0213).
  Butanoyl-CoA <=> Crotonoyl-CoA. Butanoyl-CoA + NAD+ <=> Crotonoyl-CoA + NADH + H+ (R01171, EC 1.3.1.44). Catalysed by enoyl-[acyl-carrier protein] reductase / trans-2-enoyl-CoA reductase (NAD+): PD_1032.
  Pyridoxamine <=> Pyridoxal. Pyridoxamine + H2O + Oxygen <=> Pyridoxal + Ammonia + Hydrogen peroxide (R01710, EC 1.4.3.5). Catalysed by pyridoxamine 5'-phosphate oxidase: pdxH (PD_0583).
  Pyridoxine <=> Pyridoxal. Pyridoxine + Oxygen <=> Pyridoxal + Hydrogen peroxide (R01711, EC 1.4.3.5). Catalysed by pyridoxamine 5'-phosphate oxidase: pdxH.
  L-Homoserine <=> O-Phospho-L-homoserine. ATP + L-Homoserine <=> ADP + O-Phospho-L-homoserine (R01771, EC 2.7.1.39). Catalysed by homoserine kinase: thrB (PD_1272).
  O-Phospho-L-homoserine <=> L-Threonine. O-Phospho-L-homoserine + H2O <=> L-Threonine + Orthophosphate (R01466, EC 4.2.3.1). Catalysed by threonine synthase: thrC (PD_1271).
  L-Homoserine <=> L-Aspartate 4-semialdehyde. L-Homoserine + NAD+ <=> L-Aspartate 4-semialdehyde + NADH + H+ (R01773, EC 1.1.1.3). Catalysed by bifunctional aspartokinase / homoserine dehydrogenase 1: lysC.
  L-Homoserine <=> L-Aspartate 4-semialdehyde. L-Homoserine + NADP+ <=> L-Aspartate 4-semialdehyde + NADPH + H+ (R01775, EC 1.1.1.3). Catalysed by bifunctional aspartokinase / homoserine dehydrogenase 1: lysC.
  L-Homoserine <=> O-Succinyl-L-homoserine. Succinyl-CoA + L-Homoserine <=> CoA + O-Succinyl-L-homoserine (R01777, EC 2.3.1.46). Catalysed by homoserine O-acetyltransferase/O-succinyltransferase: met2 (PD_1484), met2 (PD_1813).
  Pectate <=> Digalacturonate. Pectate + H2O <=> Digalacturonate + Pectate (R02360, EC 3.2.1.15). Catalysed by polygalacturonase: pglA (PD_1485).
  epsilon-Caprolactone <=> 6-Hydroxyhexanoic acid. epsilon-Caprolactone + H2O <=> 6-Hydroxyhexanoic acid (R03751, EC 3.1.1.17). Catalysed by gluconolactonase: PD_0548.
  N-Succinyl-LL-2,6-diaminoheptanedioate <=> LL-2,6-Diaminoheptanedioate. N-Succinyl-LL-2,6-diaminoheptanedioate + H2O <=> Succinate + LL-2,6-Diaminoheptanedioate (R02734, EC 3.5.1.18). Catalysed by succinyl-diaminopimelate desuccinylase: dapE (PD_0088).
  LL-2,6-Diaminoheptanedioate <=> meso-2,6-Diaminoheptanedioate (R02735, EC 5.1.1.7). Catalysed by diaminopimelate epimerase: dapF (PD_0698).
  meso-2,6-Diaminoheptanedioate <=> L-Lysine. meso-2,6-Diaminoheptanedioate <=> L-Lysine + CO2 (R00451, EC 4.1.1.20). Catalysed by bifunctional diaminopimelate decarboxylase / aspartate kinase: lysC.
  O-Phospho-L-serine <=> 3-Phosphonooxypyruvate. O-Phospho-L-serine + 2-Oxoglutarate <=> 3-Phosphonooxypyruvate + L-Glutamate (R04173, EC 2.6.1.52). Catalysed by phosphoserine aminotransferase: serC (PD_1358).
  2,3,4,5-Tetrahydrodipicolinate <=> (2S,4S)-4-Hydroxy-2,3,4,5-tetrahydrodipicolinate. 2,3,4,5-Tetrahydrodipicolinate + NAD+ + H2O <=> (2S,4S)-4-Hydroxy-2,3,4,5-tetrahydrodipicolinate + NADH + H+ (R04198, EC 1.17.1.8). Catalysed by 4-hydroxy-tetrahydrodipicolinate reductase: dapB (PD_0397).
  2,3,4,5-Tetrahydrodipicolinate <=> (2S,4S)-4-Hydroxy-2,3,4,5-tetrahydrodipicolinate. 2,3,4,5-Tetrahydrodipicolinate + NADP+ + H2O <=> (2S,4S)-4-Hydroxy-2,3,4,5-tetrahydrodipicolinate + NADPH + H+ (R04199, EC 1.17.1.8). Catalysed by 4-hydroxy-tetrahydrodipicolinate reductase: dapB.
  2,3,4,5-Tetrahydrodipicolinate <=> N-Succinyl-2-L-amino-6-oxoheptanedioate. Succinyl-CoA + 2,3,4,5-Tetrahydrodipicolinate + H2O <=> CoA + N-Succinyl-2-L-amino-6-oxoheptanedioate (R04365, EC 2.3.1.117). Catalysed by 2,3,4,5-tetrahydropyridine-2,6-dicarboxylate N-succinyltransferase: dapD (PD_0086).
  N-Succinyl-LL-2,6-diaminoheptanedioate <=> N-Succinyl-2-L-amino-6-oxoheptanedioate. N-Succinyl-LL-2,6-diaminoheptanedioate + 2-Oxoglutarate <=> N-Succinyl-2-L-amino-6-oxoheptanedioate + L-Glutamate (R04475, EC 2.6.1.17). Catalysed by acetylornithine/N-succinyldiaminopimelate aminotransferase: argD (PD_0654).
  Phenylpropanoate <=> cis-3-(Carboxy-ethyl)-3,5-cyclo-hexadiene-1,2-diol. Phenylpropanoate + Oxygen + NADH + H+ <=> cis-3-(Carboxy-ethyl)-3,5-cyclo-hexadiene-1,2-diol + NAD+ (R06782, EC 1.14.12.19). Catalysed by 3-phenylpropionate/trans-cinnamate dioxygenase ferredoxin component: bedB.

Modules complete in this genome:
  Entner-Doudoroff pathway, glucose-6P => glyceraldehyde-3P + pyruvate (M00008)
  Assimilatory sulfate reduction, sulfate => H2S (M00176)
